H. sapiens Recon 1 (pascalaldo/bigg_models_data): Tryptophan metabolism
Organism: Homo sapiens
44 reactions and 44 genes.

reaction | equation | compartment | EC | gene rule | PMID
_5-Hydroxyindoleacetaldehyde:NAD+ oxidoreductase (mito) | 5-Hydroxyindoleacetaldehyde + H2O + NAD+ → 5-Hydroxyindoleacetate + 2 H+ + NADH | mitochondria | 1.2.1.3 | (ALDH2) or (ALDH1B1) or (ALDH4A1) or (ALDH4A1) | 11306106
_5-Hydroxykynurenamine decarboxy-lyase | 5-Hydroxykynurenine + H+ → 5-Hydroxykynurenamine + CO2 | cytosol | 4.1.1.28 | DDC | -
_5-Hydroxykynurenamine:oxygen oxidoreductase(deaminating)(flavin-containing) | 5-Hydroxykynurenamine + O2 → 4,6-Dihydroxyquinoline + Hydrogen peroxide + Ammonium | cytosol | 1.4.3.4 | (MAOA) or (MAOB) | 9653080, 8920635, 15035803
acetyl-CoA C-acetyltransferase | 2 Acetyl-CoA ⇌ Acetoacetyl-CoA + CoA | cytosol | 2.3.1.9 | KRT17 | -
acetyl-CoA C-acetyltransferase, mitochondrial | 2 Acetyl-CoA ⇌ Acetoacetyl-CoA + CoA | mitochondria | 2.3.1.9 | (HADHB) and (HADHA) or (ACAT1) | -
_3-hydroxyacyl-CoA dehydrogenase (acetoacetyl-CoA) (mitochondria) | Acetoacetyl-CoA + H+ + NADH ⇌ (S)-3-Hydroxybutanoyl-CoA + NAD+ | mitochondria | 1.1.1.35 | (HADH) or (HADHB) and (HADHA) or (HSD17B10) | -
_3-hydroxyacyl-CoA dehydratase (3-hydroxybutanoyl-CoA) (mitochondria) | (S)-3-Hydroxybutanoyl-CoA ⇌ Crotonoyl-CoA + H2O | mitochondria | 4.2.1.17 | (ECHS1) or (AUH) or (HADHA) and (HADHB) | 7558027
aldehyde dehydrogenase (indole-3-acetaldehyde, NAD), mitochondrial | H2O + Indole-3-acetaldehyde + NAD+ → 2 H+ + Indole-3-acetate + NADH | mitochondria | 1.2.1.3 | (ALDH1B1) or (ALDH2) or (ALDH4A1) or (ALDH4A1) | -
glutaryl-CoA dehydrogenase (mitochondria) | FAD + Glutaryl-CoA + H+ → Crotonoyl-CoA + CO2 + FADH2 | mitochondria | 1.3.99.7 | (GCDH) or (GCDH) | -
_3-hydroxyacyl-CoA dehydrogenase (acetoacetyl-CoA) (peroxisome) | Acetoacetyl-CoA + H+ + NADH ⇌ (S)-3-Hydroxybutanoyl-CoA + NAD+ | peroxisome | 1.1.1.35 | (EHHADH) or (HSD17B4) | -
_3-hydroxyacyl-CoA dehydratase (3-hydroxybutanoyl-CoA) (perioxisome) | (S)-3-Hydroxybutanoyl-CoA ⇌ Crotonoyl-CoA + H2O | peroxisome | 4.2.1.17 | (ECH1) or (EHHADH) | 7558027
L-Tryptophan decarboxy-lyase | H+ + L-Tryptophan → CO2 + Tryptamine | cytosol | 4.1.1.28 | DDC | 9924972
Tryptamine:oxygen oxidoreductase(deaminating)(flavin-containing) | H2O + O2 + Tryptamine → Hydrogen peroxide + Indole-3-acetaldehyde + Ammonium | cytosol | 1.4.3.4 | (MAOA) or (MAOB) or (AOC2) or (AOC1) or (AOC2) | 9924972, 9653080, 8920635, 15035803
aldehyde dehydrogenase (indole-3-acetaldehyde, NAD) | H2O + Indole-3-acetaldehyde + NAD+ → 2 H+ + Indole-3-acetate + NADH | cytosol | 1.2.1.3 | (ALDH9A1) or (ALDH1A1) or (ALDH7A1) or (ALDH1A2) or (ALDH1A2) or (ALDH1A2) or (ALDH3A2) | -
L-Tryptophan,tetrahydrobiopterin:oxygen oxidoreductase (5-hydroxylating) | O2 + Tetrahydrobiopterin + L-Tryptophan → 5-Hydroxy-L-tryptophan + Tetrahydrobiopterin-4a-carbinolamine | cytosol | 1.14.16.4 | (TPH2) or (TPH1) | 10727395, 12379098
_5-Hydroxy-L-tryptophan decarboxy-lyase | 5-Hydroxy-L-tryptophan + H+ → CO2 + Serotonin | cytosol | 4.1.1.28 | DDC | 1540578
_5-Hydroxytryptamine:oxygen oxidoreductase(deaminating)(flavin-containing) | H2O + O2 + Serotonin → 5-Hydroxyindoleacetaldehyde + Hydrogen peroxide + Ammonium | cytosol | 1.4.3.4 | (MAOB) or (MAOA) | 9653080, 11134050, 8920635, 15035803
_5-Hydroxyindoleacetaldehyde:oxygen oxidoreductase | 5-Hydroxyindoleacetaldehyde + H2O + O2 → 5-Hydroxyindoleacetate + H+ + Hydrogen peroxide | cytosol | 1.2.3.1 | AOX1 | 11306106
S-Adenosyl-L-methionine:N-acetylserotonin O-methyltransferase | 5-Hydroxyindoleacetate + S-Adenosyl-L-methionine → 5-Methoxyindoleacetate + S-Adenosyl-L-homocysteine + H+ | cytosol | 2.1.1.4 | ASMT | -
_5-Hydroxyindoleacetaldehyde:NAD+ oxidoreductase | 5-Hydroxyindoleacetaldehyde + H2O + NAD+ → 5-Hydroxyindoleacetate + 2 H+ + NADH | cytosol | 1.2.1.3 | (ALDH7A1) or (ALDH1A2) or (ALDH1A2) or (ALDH3A2) or (ALDH1A1) or (ALDH1A2) or (ALDH9A1) | 11306106
_5-Hydroxytryptamine:oxygen 2,3-dioxygenase (indole-decyclizing) | O2 + Serotonin → Formyl-5-hydroxykynurenamine | cytosol | 1.13.11.42 | IDO1 | 1061163
Acetyl-CoA:aralkylamine N-acetyltransferase | Acetyl-CoA + Serotonin → N-Acetylserotonin + CoA + H+ | cytosol | 2.3.1.87 | AANAT | 8661026
S-Adenosyl-L-homocysteine:N-acetylserotonin O-methyltransferase | N-Acetylserotonin + S-Adenosyl-L-methionine → S-Adenosyl-L-homocysteine + H+ + Melatonin | cytosol | 2.1.1.4 | ASMT | 8397829
Melatonin:oxygen 2,3-dioxygenase (indole-decyclizing) | Melatonin + O2 → Formyl-N-acetyl-5-methoxykynurenamine | cytosol | 1.13.11.42 | IDO1 | 4814344
Melatonin:NADP oxidoreductase | H+ + Melatonin + NADPH + O2 → 6-Hydroxymelatonin + H2O + NADP+ | cytosol | 1.14.14.1 | (CYP1A2) or (CYP1A1) or (CYP1B1) or (CYP2C19) | 15616152
S-Adenosyl-L-methionine:amine N-methyltransferase (srtn) | S-Adenosyl-L-methionine + Serotonin → S-Adenosyl-L-homocysteine + H+ + N-Methylserotonin | cytosol | 2.1.1.49 | INMT | -
_5-Hydroxy-L-tryptophan:oxygen 2,3-dioxygenase (indole-decyclizing) | 5-Hydroxy-L-tryptophan + O2 → 5-Hydroxy-N-formylkynurenine | cytosol | 1.13.11.42 | IDO1 | -
L-Tryptophan:oxygen 2,3-oxidoreductase (decyclizing) | O2 + L-Tryptophan → L-Formylkynurenine | cytosol | 1.13.11.11 | TDO2 | 8666386
N-Formyl-L-kynurenine amidohydrolase | L-Formylkynurenine + H2O → L-Kynurenine + Formate + H+ | cytosol | 3.5.1.9 | - | -
kynureninase | L-Kynurenine + H2O → L-Alanine + Anthranilate + H+ | cytosol | 3.7.1.3 | KYNU | 9180257
kynurenine 3-monooxygenase | L-Kynurenine + H+ + NADPH + O2 → H2O + 3-Hydroxy-L-kynurenine + NADP+ | cytosol | 1.14.13.9 | KMO | 9237672
_3-Hydroxy-L-kynurenine:2-oxoglutarate aminotransferase | 2-Oxoglutarate + 3-Hydroxy-L-kynurenine → 4-(2-Amino-3-hydroxyphenyl)-2,4-dioxobutanoate + L-Glutamate | cytosol | 2.6.1.7 | (KYAT1) or (AADAT) or (AADAT) | 13357462
_3-Hydroxykynurenamine decarboxy-lyase | H+ + 3-Hydroxy-L-kynurenine → 3-Hydroxykynurenamine + CO2 | cytosol | 4.1.1.- | DDC | -
_3-Hydroxykynurenamine:oxygen oxidoreductase(deaminating)(flavin-containing) | 3-Hydroxykynurenamine + O2 → 4,8-Dihydroxyquinoline + Hydrogen peroxide + Ammonium | cytosol | 1.4.3.4 | (MAOA) or (MAOB) | 9653080, 8920635, 15035803
_3-Hydroxy-L-kynurenine hydrolase | H2O + 3-Hydroxy-L-kynurenine → 3-Hydroxyanthranilate + L-Alanine | cytosol | 3.7.1.3 | KYNU | 9180257
_3-hydroxyanthranilate 3,4-dioxygenase | 3-Hydroxyanthranilate + O2 → 2-Amino-3-carboxymuconate semialdehyde + H+ | cytosol | 1.13.11.6 | HAAO | 7514594
picolinic acid decarboxylase | 2-Amino-3-carboxymuconate semialdehyde + H+ → 2-Aminomuconate 6-semialdehyde + CO2 | cytosol | 4.1.1.45 | ACMSD | 12140278
aminomuconate-semialdehyde dehydrogenase | 2-Aminomuconate 6-semialdehyde + H2O + NAD+ → 2-Aminomuconate + 2 H+ + NADH | cytosol | 1.2.1.32 | - | -
_2-aminomuconate reductase | 2-Aminomuconate + H+ + H2O + NADPH → 2-Oxoadipate + NADP+ + Ammonium | cytosol | 1.5.1.- | - | -
_2-oxoadipate shuttle (cytosol/mitochondria) | 2-Oxoadipate [cytosol] + 2-Oxoglutarate [mitochondria] ⇌ 2-Oxoadipate [mitochondria] + 2-Oxoglutarate [cytosol] | several | - | SLC25A21 | 11083877
L-Kynurenine:2-oxoglutarate aminotransferase | L-Kynurenine + 2-Oxoglutarate → 4-(2-Aminophenyl)-2,4-dioxobutanoate + L-Glutamate | cytosol | 2.6.1.7 | (KYAT1) or (AADAT) or (AADAT) | 15016471
_4-(2-Aminophenyl)-2,4-dioxobutanoate dehydratase | 4-(2-Aminophenyl)-2,4-dioxobutanoate → H2O + 4-Hydroxy-2-quinolinecarboxylic acid | cytosol | - | - | 15016471, 16008534
Quinolinate Synthase (Eukaryotic) | 2-Amino-3-carboxymuconate semialdehyde → H+ + H2O + Quinolinate | cytosol | - | - | 12140278
L-Formylkynurenine hydrolase | L-Formylkynurenine + H2O → L-Alanine + H+ + N-Formylanthranilate | cytosol | 3.7.1.3 | KYNU | -